EMBL GEMs Corynebacterium bouchesdurhonense SN14: Citric Acid Cycle
Organism: Corynebacterium bouchesdurhonense SN14
9 reactions and 10 genes.
The model file names no subsystems; reactions are grouped by the subsystem or pathway that their identifiers have in BiGG, VMH, KEGG or MetaCyc, so a group may be only a fragment of its pathway.

- CoA + S Succinyldihydrolipoamide → Succinyl-CoA + Dihydrolipoamide in the cytosol. Oxoglutarate dehydrogenase (dihydrolipoamide S-succinyltransferase) (EC 2.3.1.61), encoded by WP_066526463.1.
- Fumarate + H2O ⇌ L-Malate in the cytosol. Fumarase (EC 4.2.1.2), encoded by WP_066530708.1.
- L-Malate + NAD+ ⇌ H+ + NADH + Oxaloacetate in the cytosol. Malate dehydrogenase (EC 1.1.1.37), encoded by WP_066524581.1.
- Acetyl-CoA + H2O + Oxaloacetate → Citrate + CoA + H+ in the cytosol. Citrate synthase (EC 2.3.3.3), encoded by WP_066529866.1 or WP_078056929.1.
- Citrate ⇌ Isocitrate in the cytosol. Aconitase (EC 4.2.1.3), encoded by WP_066525484.1.
- Isocitrate + NADP+ ⇌ 2-Oxoglutarate + CO2 + NADPH in the cytosol. Isocitrate dehydrogenase (NADP) (EC 1.1.1.42), encoded by WP_066529796.1 or WP_078056878.1.
- 2-Oxoglutarate + H+ → CO2 + Succinic semialdehyde in the cytosol. 2 oxoglutarate decarboxylase (EC 4.1.1.71), encoded by WP_066527624.1.
- L-Malate + Ubiquinone-8 → Oxaloacetate + Ubiquinol-8 in the cytosol. Malate dehydrogenase (ubiquinone 8 as acceptor), encoded by WP_066525997.1.
- L-Malate + Menaquinone 8 → Menaquinol 8 + Oxaloacetate in the cytosol. Malate dehydrogenase (menaquinone 8 as acceptor), encoded by WP_066525997.1.

Genes: WP_066525484.1, WP_066526463.1, WP_066529866.1, WP_078056929.1, WP_066530708.1, WP_066529796.1, WP_078056878.1, WP_066524581.1, WP_066525997.1, WP_066527624.1